Model Exported from COBRA Toolbox (VorholtLab/PhyllosphereDynamics): Vitamin B2 metabolism
Organism: an organism or community that the file does not name
15 reactions and 10 genes.

1. GDP diphosphokinase (GDPDPK), EC 2.7.6.5
   ATP + GDP → AMP + H+ + Guanosine 3',5'-bis(diphosphate)  (cytosol)
   Genes: WP_056432333.1

2. GTP diphosphokinase (GTPDPK), EC 2.7.6.5
   ATP + GTP → AMP + Guanosine 3'-diphosphate 5'-triphosphate + H+  (cytosol)
   Genes: WP_056432333.1

3. 3,4-Dihydroxy-2-butanone-4-phosphate synthase (DB4PS), EC 4.1.99.12
   D-Ribulose 5-phosphate → 3,4-dihydroxy-2-butanone 4-phosphate + Formate  (cytosol)

4. Riboflavin synthase (RBFSa), EC 2.5.1.78, 2.5.1.9
   4-(1-D-Ribitylamino)-5-aminouracil + 3,4-dihydroxy-2-butanone 4-phosphate → 6,7-Dimethyl-8-(1-D-ribityl)lumazine + 2 H_2O + Phosphate  (cytosol)
   Genes: WP_055971173.1

5. Riboflavin synthase (RBFSb), EC 2.5.1.9
   2 6,7-Dimethyl-8-(1-D-ribityl)lumazine → 4-(1-D-Ribitylamino)-5-aminouracil + Riboflavin  (cytosol)
   Genes: WP_055971170.1

6. Riboflavin kinase (RBFK), EC 2.7.1.26
   ATP + Riboflavin → ADP + FMN C17H19N4O9P + H+  (cytosol)
   Genes: WP_055972252.1

7. FMN reductase (FMNRx), EC 1.5.1.-, 1.5.1.36, 1.5.1.39, 1.5.1.41, 1.5.1.42
   FMN C17H19N4O9P + H+ + NADH → Reduced FMN + NAD+  (cytosol)
   Genes: WP_056430979.1

8. FMN reductase (FMNRx2), EC 1.5.1.-, 1.5.1.38, 1.5.1.39
   FMN C17H19N4O9P + H+ + NADPH → Reduced FMN + NADP+  (cytosol)
   Genes: WP_018251259.1 or WP_056430979.1 or WP_056433508.1

9. FMN adenylyltransferase (FMNAT), EC 2.7.7.2
   ATP + FMN C17H19N4O9P + H+ → FAD + Diphosphate  (cytosol)
   Genes: WP_055972252.1

10. GTP cyclohydrolase II (GTPCII)
   GTP + 3 H_2O → 2 5 Diamino 6 hydroxy 4 5 phosphoribosylamino pyrimidine + Formate + 2 H+ + Diphosphate  (cytosol)
   Genes: WP_056438783.1

11. Diaminohydroxyphosphoribosylaminopryrimidine deaminase (25drapp) (DHPPDA2), EC 3.5.4.26
   2,5-Diamino-6-(ribosylamino)-4-(3H)-pyrimidinone 5'-phosphate + H_2O + H+ → 5-Amino-6-(5'-phosphoribosylamino)uracil + Ammonium  (cytosol)
   Genes: WP_082454411.1 or WP_082454695.1

12. 5-amino-6-(5-phosphoribosylamino)uracil reductase (APRAUR), EC 1.1.1.193
   5-Amino-6-(5'-phosphoribosylamino)uracil + H+ + NADPH → 5-Amino-6-(5'-phosphoribitylamino)uracil + NADP+  (cytosol)
   Genes: WP_082454411.1 or WP_082454695.1

13. Pyrimidine phosphatase (PMDPHT), EC 3.1.3.-, 3.1.3.104
   5-Amino-6-(5'-phosphoribitylamino)uracil + H_2O → 4-(1-D-Ribitylamino)-5-aminouracil + Phosphate  (cytosol)

14. GTP cyclohydrolase II (25drapp) (GTPCII2), EC 3.5.4.25
   GTP + 3 H_2O → 2,5-Diamino-6-(ribosylamino)-4-(3H)-pyrimidinone 5'-phosphate + Formate + 2 H+ + Diphosphate  (cytosol)

15. FAD reductase (FADRx), EC 1.5.1.36, 1.5.1.37, 1.5.1.45
   FAD + H+ + NADH → FADH2 + NAD+  (cytosol)

Genes: WP_056430979.1, WP_018251259.1, WP_056433508.1, WP_056432333.1, WP_056438783.1, WP_082454411.1, WP_082454695.1, WP_055972252.1, WP_055971173.1, WP_055971170.1